Path2Models BMID000000141698: Biosynthesis of siderophore group nonribosomal peptides
Organism: Haemophilus influenzae F3031
1 reaction and 2 genes.
The model assigns no subsystems; reactions are grouped by the KEGG pathway of their KEGG reaction, so a group may be only a fragment of its pathway. Arrows are two-way because the pipeline did not curate directions.

1. chorismate hydroxymutase, EC 5.4.4.2, 5.4.99.6
   chorismate(2-) <=> isochorismate(2-)  (intracellular)
   Genes: HIBPF02270 or MetaCyc_GJN7_220_MONOMER

Genes: HIBPF02270, MetaCyc_GJN7_220_MONOMER